Vitamin B12 metabolism in Escherichia coli NCCP15647
Subsystem of AGORA2 Escherichia coli NCCP15647, a genome-scale metabolic model of Escherichia coli NCCP15647, version 2.01. It holds 22 reactions and 16 genes.

1. adenosylcobinamide amidohydrolase, EC 3.5.1.90
   adenosyl-cobyric acid + 1-Aminopropan-2-ol ⇌ Adenosyl cobinamide + H2O  (cytosol)
   Genes: WP_001386777.1
   MetaNetX MNXR81558

2. Adenosyl cobinamide kinase, EC 2.7.1.156
   Adenosyl cobinamide + ATP → Adenosyl cobinamide phosphate + ADP + H+  (cytosol)
   Genes: WA3_RS0117940 or (WA3_RS0102205 or WP_000951794.1)
   MetaNetX MNXR81559

3. Adenosyl cobinamide phosphate guanyltransferase, EC 2.7.1.156
   Adenosyl cobinamide phosphate + GTP + H+ → Adenosine-GDP-cobinamide + Diphosphate  (cytosol)
   Genes: 1169663.3.3540_35.peg
   MetaNetX MNXR356

4. Adenosylcobalamin 5-phosphate synthase, EC 3.1.3.73
   Adenosine-GDP-cobinamide + N1-(alpha-D-ribosyl)-5,6-dimethylbenzimidazole → Adenosylcobalamin + GMP + H+  (cytosol)
   Genes: 1169663.3.3539_37.peg
   MetaNetX MNXR81563

5. cob(I)alamin adenosyltransferase, EC 2.5.1.17
   ATP + Cob(I)alamin + H+ ⇌ Adenosylcobalamin + triphosphate(5-)  (cytosol)
   MetaNetX MNXR81874

6. Cobinamide adenyltransferase, EC 2.5.1.17
   ATP + Cobinamide + H+ ⇌ Adenosyl cobinamide + triphosphate(5-)  (cytosol)
   Genes: WA3_RS0122760
   MetaNetX MNXR81868

7. Adenosyl cobinamide kinase (GTP), EC 2.7.1.156
   Adenosyl cobinamide + GTP → Adenosyl cobinamide phosphate + GDP + H+  (cytosol)
   Genes: WA3_RS0117940 or (WP_000951794.1 or WA3_RS0102205)
   MetaNetX MNXR85460

8. adenosylcobinamide-phosphate synthase, EC 6.3.1.10
   adenosyl-cobyric acid + 1-Aminopropan-2-ol + ATP → Adenosyl cobinamide + ADP + H+ + phosphate  (cytosol)
   Genes: 1169663.3.4886.peg
   MetaNetX MNXR81553

9. adenosylcobinamide-phosphate synthase, EC 6.3.1.10
   adenosyl-cobyric acid + D-1-Aminopropan-2-ol O-phosphate + ATP → Adenosyl cobinamide phosphate + ADP + H+ + phosphate  (cytosol)
   Genes: 1169663.3.4886.peg
   MetaNetX MNXR469

10. NADH cobIIalamin oxidoreductase, EC 1.16.1.4
   2 Cob(I)alamin + H+ + NAD+ ⇌ 2 Cob(II)alamin + NADH  (cytosol)
   Genes: WA3_RS0118035
   MetaNetX MNXR84736

11. precorrin-4 C11-methyltransferase, EC 2.1.1.133
   S-Adenosyl-L-methionine + cobalt-precorrin 4 → S-Adenosyl-L-homocysteine + cobalt-precorrin 5 + H+  (cytosol)
   MetaNetX MNXR68568

12. S adenosyl L methionine precorrin 1 C methyltransferase
   S-Adenosyl-L-methionine + Precorrin 1 ⇌ S-Adenosyl-L-homocysteine + dihydrosirohydrochlorin  (cytosol)
   Genes: WA3_RS0117010
   MetaNetX MNXR6043

13. S adenosyl L methionine uroporphyrinogen III C methyltransferase
   S-Adenosyl-L-methionine + Uroporphyrinogen III ⇌ S-Adenosyl-L-homocysteine + H+ + Precorrin 1  (cytosol)
   Genes: WA3_RS0117010
   MetaNetX MNXR5475

14. sirohydrochlorin dehydrogenase (NAD), EC 1.3.1.76, 2.1.1.107
   dihydrosirohydrochlorin + NAD+ → H+ + NADH + sirohydrochlorin  (cytosol)
   Genes: 1169663.3.3361_1_2.peg or 1169663.3.3361_1_2.peg
   MetaNetX MNXR69898

15. sirohydrochlorin ferrochelatase, EC 2.1.1.107, 1.3.1.76, 4.99.1.4
   Fe2+ + sirohydrochlorin → 3 H+ + Siroheme  (cytosol)
   Genes: WA3_RS0117010
   MetaNetX MNXR69900

16. precorrin-5 C1-methyltransferase, EC 2.1.1.-
   S-Adenosyl-L-methionine + cobalt-precorrin 5 + H2O → Acetaldehyde + S-Adenosyl-L-homocysteine + cobalt-precorrin 6 + H+  (cytosol)
   MetaNetX MNXR68569

17. Oxygen Independent coproporphyrinogen-III oxidase, EC 1.3.99.22
   2 S-Adenosyl-L-methionine + Coproporphyrinogen III → 2 CO2 + 2 5-Deoxyadenosine + 2 L-methionine + Protoporphyrinogen IX  (cytosol)
   Genes: WA3_RS0115890
   MetaNetX MNXR1273

18. protoporphyrinogen oxidase (anaerobic), EC 1.3.3.4
   3 Fumarate + Protoporphyrinogen IX → Protoporphyrin + 3 Succinate  (cytosol)
   Genes: WA3_RS0104645
   MetaNetX MNXR69778

19. cob(II)yrinic acid a,c-diamide reductase, EC 1.16.8.1
   2 Cob(II)yrinate a,c diamide + NADH → 2 Cob(I)yrinate a,c diamide + H+ + NAD+  (cytosol)
   MetaNetX MNXR71302

20. cob(I)yrinic acid a,c-diamide adenosyltransferase, EC 2.5.1.17
   ATP + Cob(I)yrinate a,c diamide + H+ → Adenosyl cobyrinate diamide + triphosphate(5-)  (cytosol)
   Genes: 1169663.3.3556_30.peg or 1169663.3.4465_31.peg
   MetaNetX MNXR82082

21. L threonine kinase, EC 2.7.1.177
   ATP + L-threonine → ADP + H+ + L-Threonine O-3-phosphate  (cytosol)
   MetaNetX MNXR27465

22. alpha-ribazole 5-phosphate phosphatase, EC 3.1.3.-
   N1-(5-Phospho-alpha-D-ribosyl)-5,6-dimethylbenzimidazole + H2O → phosphate + N1-(alpha-D-ribosyl)-5,6-dimethylbenzimidazole  (cytosol)
   Genes: WA3_RS0120185
   MetaNetX MNXR4671